Riboflavin metabolism in Synechocystis sp. PCC 6803
Subsystem of Synechocystis sp. PCC 6803_GCF_000009725.1.seed (wupeng1998/PEAR), a genome-scale metabolic model of Synechocystis sp. PCC 6803. It holds 10 reactions and 5 genes.
The model file names no subsystems; reactions are grouped by the subsystem or pathway that their identifiers have in BiGG, VMH, KEGG or MetaCyc, so a group may be only a fragment of its pathway.

1. D-ribulose 5-phosphate formate-lyase (L-3,4-dihydroxybutan-2-one 4-phosphate-forming), EC 4.1.99.12
   D-Ribulose5-phosphate → Formate + H+ + 3-4-dihydroxy-2-butanone4-phosphate  (cytosol)
   Genes: WP_014407109.1

2. 5-amino-6-(D-ribitylamino)uracil butanedionetransferase, EC 2.5.1.78
   4--1-D-Ribitylamino-5-aminouracil + 3-4-dihydroxy-2-butanone4-phosphate → 2 H2O + Phosphate + H+ + 6-7-Dimethyl-8--1-D-ribityllumazine  (cytosol)
   Genes: WP_010872197.1

3. 6,7-Dimethyl-8-(1-D-ribityl)lumazine:6,7-dimethyl-8-(1-D-ribityl)lumazine 2,3-butanediyltransferase, EC 2.5.1.9
   H+ + 2 6-7-Dimethyl-8--1-D-ribityllumazine → Riboflavin + 4--1-D-Ribitylamino-5-aminouracil  (cytosol)
   Genes: WP_010873257.1

4. ATP:riboflavin 5'-phosphotransferase, EC 2.7.1.26
   ATP + Riboflavin → ADP + FMN + H+  (cytosol)
   Genes: WP_010872326.1

5. ATP:FMN adenylyltransferase, EC 2.7.7.2
   ATP + FMN → PPi + FAD  (cytosol)
   Genes: WP_010872326.1

6. GTP 7,8-8,9-dihydrolase (diphosphate-forming), EC 3.5.4.25
   3 H2O + GTP → PPi + Formate + 3 H+ + 2,5-Diamino-6-(5'-phosphoribosylamino)-4-pyrimidineone  (cytosol)
   Genes: WP_014407109.1

7. 2,5-Diamino-6-hydroxy-4-(5-phosphoribosylamino)-pyrimidine 2-aminohydrolase, EC 3.5.4.26
   H2O + H+ + 2,5-Diamino-6-(5'-phosphoribosylamino)-4-pyrimidineone → NH3 + 5-Amino-6--5-phosphoribosylaminouracil  (cytosol)
   Genes: WP_010873522.1

8. 5-amino-6-(5-phosphoribitylamino)uracil:NADP+ 1'-oxidoreductase, EC 1.1.1.193
   NADP + 5-Amino-6--5-phosphoribitylaminouracil ⇌ NADPH + H+ + 5-Amino-6--5-phosphoribosylaminouracil  (cytosol)
   Genes: WP_010873522.1

9. 2,5-diamino-6-ribitylamino-4(3H)-pyrimidinone 5'-phosphate deaminase, EC 3.5.4.-
   H2O + H+ + 2,5-diamino-6-ribitylamino-4(3H)-pyrimidinone 5'-phosphate → NH3 + 5-Amino-6--5-phosphoribitylaminouracil  (cytosol)
   Genes: WP_010873522.1

10. pyrimidine phosphatase, EC 3.1.3.-, 3.1.3.104
   H2O + 5-Amino-6--5-phosphoribitylaminouracil → Phosphate + 4--1-D-Ribitylamino-5-aminouracil  (cytosol)

Genes: WP_014407109.1, WP_010872326.1, WP_010872197.1, WP_010873257.1, WP_010873522.1